Penicillin and cephalosporin biosynthesis in Methylobacterium sp. (strain 4-46)
Subsystem of Path2Models BMID000000141807, a genome-scale metabolic model of Methylobacterium sp. (strain 4-46). It holds 2 reactions and 2 genes.
The model assigns no subsystems; reactions are grouped by the KEGG pathway of their KEGG reaction, so a group may be only a fragment of its pathway. Arrows are two-way because the pipeline did not curate directions.

1. Penicillin amidohydrolase (MNXR56509_i), EC 3.5.1.11
   H2O + penicillin <-> 6-aminopenicillanic acid zwitterion + fatty acid anion  (intracellular)
   Genes: M446_4245

2. Penicillin hydrolase (MNXR60099_i), EC 3.5.2.6
   H2O + penicillin <-> penicilloic acid  (intracellular)
   Genes: M446_1390

Genes: M446_4245, M446_1390